One subsystem of 1747.94 (emmamglass/Bacterial_Pathogens_GENRE_Database), a genome-scale metabolic model of Cutibacterium acnes: 6 reactions and 7 genes.
The model file names no subsystems; reactions are grouped by the subsystem or pathway that their identifiers have in BiGG, VMH, KEGG or MetaCyc, so a group may be only a fragment of its pathway.
The model names genes by KEGG entries, such as thk:CCZ27_11355. These are probably homologs, not this organism's own genes.

reaction | equation | compartment | EC | gene rule | PMID
S-Adenosyl-L-Methionine:Malonyl-Coa O-Methyltransferase | S-Adenosyl-L-methionine + Malonyl-CoA <=> Malonyl-CoA methyl ester + S-Adenosyl-homocysteine | cytosol | 2.1.1.197 | thk:CCZ27_11355 | -
Biotin:CoA ligase (AMP-forming) | BIOT + ATP => Biotinyl-5-AMP + PPi | cytosol | 6.2.1.11, 6.3.4.10, 6.3.4.11 | pac:PPA1705 or wci:WS105_0555 | -
Biotinyl-5'-AMP:apo-[carboxylase] ligase (AMP-forming) | Apo-[carboxylase] + Biotinyl-5-AMP <=> Holo-[carboxylase] + AMP + 2 H+ | cytosol | 6.3.4.10, 6.3.4.11, 6.3.4.15 | pac:PPA1705 or wci:WS105_0555 | -
6-Carboxyhexanoyl-Coa:L-Alanine C-Carboxyhexanoyltransferase (Decarboxylating) | Pimeloyl-CoA + L-Alanine + H+ <=> 8-Amino-7-oxononanoate + CoA + CO2 | cytosol | 2.3.1.47 | pad:TIIST44_02135 | -
7,8-diaminonanoate transaminase | 8-Amino-7-oxononanoate + S-Adenosyl-L-methionine <=> S-Adenosyl-4-methylthio-2-oxobutanoate + 7-8-Diaminononanoate | cytosol | 2.6.1.62 | pad:TIIST44_09805 | -
7,8-Diaminononanoate:carbon-dioxide cyclo-ligase | 7-8-Diaminononanoate + ATP + CO2 => Dethiobiotin + ADP + Phosphate + 3 H+ | cytosol | 6.3.3.3 | pad:TIIST44_09800 or sgl:SG1466 | -

Subsystem: Biotin metabolism